Alanine, aspartate and glutamate metabolism in Ligilactobacillus salivarius
Subsystem of Lactobacillus salivarius strain JCM 1230 (Tjmoutinho/Lactobacillus), a genome-scale metabolic model of Ligilactobacillus salivarius. It holds 11 reactions and 13 genes.
The model file names no subsystems; reactions are grouped by the subsystem or pathway that their identifiers have in BiGG, VMH, KEGG or MetaCyc, so a group may be only a fragment of its pathway.

1. Succinate-semialdehyde:NADP+ oxidoreductase (rxn00509_c), EC 1.2.1.16, 1.2.1.79
   H2O + NADP + 4-Oxobutanoate -> NADPH + Succinate + 2 H+  (cytosol)
   Genes: 1624__SBML_DOT1SBML_DOT__peg_._839

2. N-Acetyl-L-aspartate amidohydrolase (rxn00345_c), EC 3.5.1.15
   H2O + N-Acetyl-L-aspartate <-> Acetate + L-Aspartate  (cytosol)
   Genes: 1624__SBML_DOT1SBML_DOT__peg_._1050

3. L-Aspartate:ammonia ligase (AMP-forming) (rxn00340_c), EC 6.3.1.1, 6.3.5.4
   ATP + NH3 + L-Aspartate -> PPi + AMP + 2 H+ + L-Asparagine  (cytosol)
   Genes: 1624__SBML_DOT1SBML_DOT__peg_._541

4. L-Asparagine amidohydrolase (rxn00342_c), EC 3.5.1.1, 3.5.1.38
   H2O + L-Asparagine -> NH3 + L-Aspartate  (cytosol)
   Genes: 1624__SBML_DOT1SBML_DOT__peg_._717 or 1624__SBML_DOT1SBML_DOT__peg_._860

5. L-Aspartate:2-oxoglutarate aminotransferase (rxn00260_c), EC 2.6.1.1
   2-Oxoglutarate + L-Aspartate <-> L-Glutamate + Oxaloacetate  (cytosol)
   Genes: 1624__SBML_DOT1SBML_DOT__peg_._1038 or 1624__SBML_DOT1SBML_DOT__peg_._1552 or 1624__SBML_DOT1SBML_DOT__peg_._298

6. L-Glutamate:ammonia ligase (ADP-forming) (rxn00187_c), EC 6.3.1.2
   ATP + NH3 + L-Glutamate -> ADP + Phosphate + L-Glutamine + H+  (cytosol)
   Genes: 1624__SBML_DOT1SBML_DOT__peg_._168

7. L-Glutamate:NADP+ oxidoreductase (deaminating) (rxn00184_c), EC 1.4.1.3, 1.4.1.4
   H2O + NADP + L-Glutamate <-> NADPH + NH3 + 2-Oxoglutarate + H+  (cytosol)
   Genes: 1624__SBML_DOT1SBML_DOT__peg_._838

8. L-Citrulline:L-aspartate ligase (AMP-forming) (rxn01434_c), EC 6.3.4.5
   ATP + L-Aspartate + Citrulline <-> PPi + AMP + 2 H+ + L-Argininosuccinate  (cytosol)
   Genes: 1624__SBML_DOT1SBML_DOT__peg_._1557

9. 2-(Nomega-L-arginino)succinate arginine-lyase (fumarate-forming) (rxn00802_c), EC 4.3.2.1
   L-Argininosuccinate <-> L-Arginine + Fumarate  (cytosol)
   Genes: 1624__SBML_DOT1SBML_DOT__peg_._1556

10. Succinate-semialdehyde:NAD+ oxidoreductase (rxn00508_c), EC 1.2.1.16, 1.2.1.24
   H2O + NAD + 4-Oxobutanoate -> NADH + Succinate + 2 H+  (cytosol)
   Genes: 1624__SBML_DOT1SBML_DOT__peg_._839

11. Carbon-dioxide:ammonia ligase (ADP-forming,carbamate-phosphorylating) (rxn00113_c), EC 6.3.4.16, 6.3.4.16-
   H2O + 2 ATP + CO2 + NH3 <-> 2 ADP + Phosphate + 3 H+ + Carbamoylphosphate  (cytosol)
   Genes: 1624__SBML_DOT1SBML_DOT__peg_._1594

Genes: 1624__SBML_DOT1SBML_DOT__peg_._839, 1624__SBML_DOT1SBML_DOT__peg_._1556, 1624__SBML_DOT1SBML_DOT__peg_._1050, 1624__SBML_DOT1SBML_DOT__peg_._541, 1624__SBML_DOT1SBML_DOT__peg_._168, 1624__SBML_DOT1SBML_DOT__peg_._1594, 1624__SBML_DOT1SBML_DOT__peg_._838, 1624__SBML_DOT1SBML_DOT__peg_._1038, 1624__SBML_DOT1SBML_DOT__peg_._1552, 1624__SBML_DOT1SBML_DOT__peg_._298, 1624__SBML_DOT1SBML_DOT__peg_._1557, 1624__SBML_DOT1SBML_DOT__peg_._717, 1624__SBML_DOT1SBML_DOT__peg_._860